cell in an organism or community that the file does not name (part 6 of 8)
Subsystem of iBP1870.fbc (SystemsBioinformatics/pub-data), a genome-scale metabolic model of an organism or community that the file does not name. It holds 1878 reactions and 770 genes.

reaction | equation | compartment | EC | gene rule | PMID
IGPDH: imidazoleglycerol-phosphate dehydratase | D-erythro-1-(Imidazol-4-yl)glycerol 3-phosphate -> H2O + 3-(Imidazol-4-yl)-2-oxopropyl phosphate | cytosol | 4.2.1.19 | BP3770 | -
GLUPRT: amidophosphoribosyltransferase | 5-Phospho-alpha-D-ribose 1-diphosphate + L-Glutamine + H2O -> L-Glutamate + Diphosphate + 5-Phospho-beta-D-ribosylamine | cytosol | 2.4.2.14 | BP1415 | -
PRAGSr: phosphoribosylamine--glycine ligase | 5-Phospho-beta-D-ribosylamine + Glycine + ATP <-> ADP + Phosphate + N1-(5-Phospho-D-ribosyl)glycinamide + H+ | cytosol | 6.3.4.13 | BP2309 | -
GMPS2: GMP synthase | L-Glutamine + H2O + Xanthosine 5'-phosphate + ATP -> L-Glutamate + GMP + Diphosphate + 2 H+ + AMP | cytosol | 6.3.5.2 | BP2624 | -
GK1: guanylate kinase | GMP + ATP <-> ADP + GDP | cytosol | 2.7.4.8 | BP1578 | -
NTD9: GMP phosphatase | H2O + GMP -> Guanosine + Phosphate | cytosol | 3.1.3.5 | BP0294 or BP1719 | -
GSNt2rpp: guanosine transport via proton symport (reversible) | H+ [periplasm] + Guanosine [periplasm] <-> H+ [cytosol] + Guanosine [cytosol] | several | - | BP2269 | -
GLNtex: L-glutamine transport via diffusion (extracellular to periplasm) | L-Glutamine [extracellular space] <-> L-Glutamine [periplasm] | several | - | - | -
GLUSADH: glutarate semialdehyde dehydrogenase | Glutarate semialdehyde (5-oxopentanoate) + NADP+ + H2O <-> NADPH + 2 H+ + Glutarate (1,3-propanedicarboxylic acid) | cytosol | - | BP1976 or BP2303 | -
GCOAS: glutaryl-CoA synthetase | Glutarate (1,3-propanedicarboxylic acid) + ATP + CoA -> ADP + Phosphate + glutaryl-coenzyme A | cytosol | - | BP2540 | -
HISTP: imidazoleglycerol-phosphate dehydratase | H2O + L-Histidinol phosphate -> Phosphate + L-Histidinol | cytosol | 3.1.3.15 | BP3770 | -
HISTD: histidinol dehydrogenase | L-Histidinol + H2O + 2 NAD+ -> 2 NADH + L-Histidine + 3 H+ | cytosol | 1.1.1.23 | BP3768 | -
HISt3pp: histidine/proton antiporter | H+ [periplasm] + L-Histidine [cytosol] -> H+ [cytosol] + L-Histidine [periplasm] | several | - | BP0394 or BP2597 or BP0568 or BP0171 | -
HISabcpp: L-histidine transport via ABC system (periplasm) | L-Histidine [periplasm] + H2O [cytosol] + ATP [cytosol] -> ADP [cytosol] + Phosphate [cytosol] + L-Histidine [cytosol] + H+ [cytosol] | several | 3.6.3.21 | (BP1575 and BP1574 and BP1573) or (BP1364 and BP1362 and BP1363) or (BP2055 and BP2057 and BP2056) | -
HIStex: L-histidine transport via diffusion (extracellular to periplasm) | L-Histidine [extracellular space] <-> L-Histidine [periplasm] | several | - | - | -
DALAtex: D-Alanine transport via diffusion (extracellular to periplasm) | D-Alanine [extracellular space] <-> D-Alanine [periplasm] | several | - | - | -
MDDCP2pp: putative penicillin-binding protein precursor or D-alanyl-D-alanine carboxypeptidase | H2O + three disacharide linked murein units (pentapeptide crosslinked tetrapeptide (A2pm->D-ala) tetrapeptide corsslinked tetrapeptide (A2pm->D-ala)) (middle of chain) -> D-Alanine + three disacharide linked murein units (tetrapeptide crosslinked tetrapeptide (A2pm->D-ala) & tetrapeptide corsslinked tetrapeptide (A2pm->D-ala)) (middle of chain) | periplasm | 3.4.16.4 | BP0102 or BP1051 | -
MDDEP4pp: D-alanyl-D-alanine carboxypeptidase | H2O + three disacharide linked murein units (tetrapeptide crosslinked tetrapeptide (A2pm->D-ala) & tetrapeptide corsslinked tetrapeptide (A2pm->D-ala)) (middle of chain) -> three disacharide linked murein units (tetrapeptide crosslinked tetrapeptide (A2pm->D-ala), one uncrosslinked tetrapaptide) (middle of chain) | periplasm | - | BP1545 or BP1051 | -
MLTGY4pp: membrane-bound lytic murein transglycosylase B precursor or putative membrane-bound transglycolase | three disacharide linked murein units (tetrapeptide crosslinked tetrapeptide (A2pm->D-ala), one uncrosslinked tetrapaptide) (middle of chain) -> two disacharide linked murein units, tetrapeptide corsslinked tetrapeptide (A2pm->D-ala) (middle of chain) + N-Acetyl-D-glucosamine(anhydrous)N-Acetylmuramyl-tetrapeptide | periplasm | - | BP3268 or BP0959 | -
AGM4PApp: N-acetylmuramoyl-L-alanine amidase | H2O + N-Acetyl-D-glucosamine(anhydrous)N-Acetylmuramyl-tetrapeptide -> N-Acetyl-D-glucosamine(anhydrous)N-Acetylmuramic acid + L-alanine-D-glutamate-meso-2,6-diaminoheptanedioate-D-alanine | periplasm | - | BP0246 | -
4PCPpp: not applicable | H2O + L-alanine-D-glutamate-meso-2,6-diaminoheptanedioate-D-alanine -> L-alanine-D-glutamate-meso-2,6-diaminoheptanedioate + D-Alanine | periplasm | - | - | -
3PEPTabcpp: putative transport ATP-binding protein or putative transport system ATP-binding protein | L-alanine-D-glutamate-meso-2,6-diaminoheptanedioate [periplasm] + H2O [cytosol] + ATP [cytosol] -> ADP [cytosol] + L-alanine-D-glutamate-meso-2,6-diaminoheptanedioate [cytosol] + Phosphate [cytosol] + H+ [cytosol] | several | - | BP3858 or BP3859 | -
3PEPTtex: LalaDgluMdap (tripeptide) transport via diffusion (extracellular to periplasm) | L-alanine-D-glutamate-meso-2,6-diaminoheptanedioate [extracellular space] <-> L-alanine-D-glutamate-meso-2,6-diaminoheptanedioate [periplasm] | several | - | - | -
4PEPTabcpp: putative transport ATP-binding protein or putative transport system ATP-binding protein | L-alanine-D-glutamate-meso-2,6-diaminoheptanedioate-D-alanine [periplasm] + H2O [cytosol] + ATP [cytosol] -> L-alanine-D-glutamate-meso-2,6-diaminoheptanedioate-D-alanine [cytosol] + ADP [cytosol] + Phosphate [cytosol] + H+ [cytosol] | several | - | BP3858 or BP3859 | -
4PCP: muramoyltetrapeptide carboxypeptidase | H2O + L-alanine-D-glutamate-meso-2,6-diaminoheptanedioate-D-alanine -> L-alanine-D-glutamate-meso-2,6-diaminoheptanedioate + D-Alanine | cytosol | - | BP1701 | -
4PEPTtex: LalaDgluMdapDala (pentapeptide) transport via diffusion (extracellular to periplasm) | L-alanine-D-glutamate-meso-2,6-diaminoheptanedioate-D-alanine [extracellular space] <-> L-alanine-D-glutamate-meso-2,6-diaminoheptanedioate-D-alanine [periplasm] | several | - | - | -
ANHGMtex: GlcNAc-anhMurNAc transport via diffusion (extracellular to periplasm) | N-Acetyl-D-glucosamine(anhydrous)N-Acetylmuramic acid [periplasm] <-> N-Acetyl-D-glucosamine(anhydrous)N-Acetylmuramic acid [extracellular space] | several | - | - | -
AGM4PCPpp: not applicable | H2O + N-Acetyl-D-glucosamine(anhydrous)N-Acetylmuramyl-tetrapeptide -> D-Alanine + N-Acetyl-D-glucosamine(anhydrous)N-Acetylmuramyl-tripeptide | periplasm | - | - | -
AGM3PApp: N-acetylmuramoyl-L-alanine amidase | H2O + N-Acetyl-D-glucosamine(anhydrous)N-Acetylmuramyl-tripeptide -> L-alanine-D-glutamate-meso-2,6-diaminoheptanedioate + N-Acetyl-D-glucosamine(anhydrous)N-Acetylmuramic acid | periplasm | - | BP0246 | -
MDDEP1pp: D-alanyl-D-alanine carboxypeptidase | two disacharide linked murein units, tetrapeptide corsslinked tetrapeptide (A2pm->D-ala) (middle of chain) + H2O -> two linked disacharide tetrapeptide murein units (uncrosslinked, middle of chain) | periplasm | - | BP1545 or BP1051 | -
MLTGY1pp: membrane-bound lytic murein transglycosylase B precursor or putative membrane-bound transglycolase | two linked disacharide tetrapeptide murein units (uncrosslinked, middle of chain) -> 2 N-Acetyl-D-glucosamine(anhydrous)N-Acetylmuramyl-tetrapeptide | periplasm | - | BP3268 or BP0959 | -
MLDCP1Bpp: not applicable | H2O + two linked disacharide tetrapeptide murein units (uncrosslinked, middle of chain) -> two linked disacharide tetrapeptide and tripeptide murein units (uncrosslinked, middle of chain) + D-Alanine | periplasm | 3.4.17.13 | - | -
MLTGY2pp: membrane-bound lytic murein transglycosylase B precursor or putative membrane-bound transglycolase | two linked disacharide tetrapeptide and tripeptide murein units (uncrosslinked, middle of chain) -> N-Acetyl-D-glucosamine(anhydrous)N-Acetylmuramyl-tripeptide + N-Acetyl-D-glucosamine(anhydrous)N-Acetylmuramyl-tetrapeptide | periplasm | - | BP3268 or BP0959 | -
MLDCP2Bpp: not applicable | H2O + two linked disacharide tetrapeptide and tripeptide murein units (uncrosslinked, middle of chain) -> D-Alanine + two linked disacharide tripeptide murein units (uncrosslinked, middle of chain) | periplasm | 3.4.17.13 | - | -
MLTGY3pp: membrane-bound lytic murein transglycosylase B precursor or putative membrane-bound transglycolase | two linked disacharide tripeptide murein units (uncrosslinked, middle of chain) -> 2 N-Acetyl-D-glucosamine(anhydrous)N-Acetylmuramyl-tripeptide | periplasm | - | BP3268 or BP0959 | -
MLDCP2App: not applicable | H2O + two linked disacharide pentapeptide murein units (uncrosslinked, middle of chain) -> two linked disacharide pentapeptide and tripeptide murein units (uncrosslinked, middle of chain) + D-Alanyl-D-alanine | periplasm | 3.4.17.13 | - | -
ALAALAabcpp: ABC transport protein, solute binding component or ABC-transport protein, inner membrane component | D-Alanyl-D-alanine [periplasm] + H2O [cytosol] + ATP [cytosol] -> ADP [cytosol] + Phosphate [cytosol] + D-Alanyl-D-alanine [cytosol] + H+ [cytosol] | several | - | BP2594 or BP2691 | -
ALAALAtex: D-alanyl-D-alanine (DalaDala) transport via diffusion (extracellular to periplasm) | D-Alanyl-D-alanine [extracellular space] <-> D-Alanyl-D-alanine [periplasm] | several | - | - | -
MDDCP5pp: putative penicillin-binding protein precursor or D-alanyl-D-alanine carboxypeptidase | H2O + two linked disacharide pentapeptide and tripeptide murein units (uncrosslinked, middle of chain) -> D-Alanine + two linked disacharide tetrapeptide and tripeptide murein units (uncrosslinked, middle of chain) | periplasm | 3.4.16.4 | BP0102 or BP1051 | -
MCTP1Bpp: penicillin-binding protein 1A | two linked disacharide pentapeptide murein units (uncrosslinked, middle of chain) -> two disacharide linked murein units, pentapeptide corsslinked tripeptide (A2pm->A2pm) (middle of chain) + D-Alanyl-D-alanine | periplasm | - | BP3655 | -
MLDCP3App: not applicable | H2O + two disacharide linked murein units, pentapeptide corsslinked tripeptide (A2pm->A2pm) (middle of chain) -> two disacharide linked murein units, tripeptide crosslinked tripeptide (A2pm->A2pm) (middle of chain) + D-Alanyl-D-alanine | periplasm | 3.4.17.13 | - | -
MLDEP1pp: not applicable | two disacharide linked murein units, tripeptide crosslinked tripeptide (A2pm->A2pm) (middle of chain) + H2O -> two linked disacharide tripeptide murein units (uncrosslinked, middle of chain) | periplasm | - | - | -
MLDEP2pp: not applicable | H2O + two disacharide linked murein units, pentapeptide corsslinked tripeptide (A2pm->A2pm) (middle of chain) -> two linked disacharide pentapeptide and tripeptide murein units (uncrosslinked, middle of chain) | periplasm | - | - | -
MDDCP3pp: putative penicillin-binding protein precursor or D-alanyl-D-alanine carboxypeptidase | H2O + two linked disacharide pentapeptide murein units (uncrosslinked, middle of chain) -> D-Alanine + two linked disacharide pentapeptide and tetrapeptide murein units (uncrosslinked, middle of chain) | periplasm | 3.4.16.4 | BP0102 or BP1051 | -
MDDCP4pp: putative penicillin-binding protein precursor or D-alanyl-D-alanine carboxypeptidase | H2O + two linked disacharide pentapeptide and tetrapeptide murein units (uncrosslinked, middle of chain) -> two linked disacharide tetrapeptide murein units (uncrosslinked, middle of chain) + D-Alanine | periplasm | 3.4.16.4 | BP0102 or BP1051 | -
MCTP1App: penicillin-binding protein 2 or peptidoglycan synthetase precursor | two linked disacharide pentapeptide murein units (uncrosslinked, middle of chain) -> D-Alanine + two disacharide linked murein units, pentapeptide crosslinked tetrapeptide (A2pm->D-ala) (middle of chain) | periplasm | - | BP0377 or BP3028 | -
MDDCP1pp: putative penicillin-binding protein precursor or D-alanyl-D-alanine carboxypeptidase | H2O + two disacharide linked murein units, pentapeptide crosslinked tetrapeptide (A2pm->D-ala) (middle of chain) -> D-Alanine + two disacharide linked murein units, tetrapeptide corsslinked tetrapeptide (A2pm->D-ala) (middle of chain) | periplasm | 3.4.16.4 | BP0102 or BP1051 | -
MLDCP1App: not applicable | H2O + two disacharide linked murein units, pentapeptide crosslinked tetrapeptide (A2pm->D-ala) (middle of chain) -> two disacharide linked murein units, tripeptide crosslinked tetrapeptide (A2pm->D-ala) (middle of chain) + D-Alanyl-D-alanine | periplasm | 3.4.17.13 | - | -
MDDEP2pp: D-alanyl-D-alanine carboxypeptidase | two disacharide linked murein units, tripeptide crosslinked tetrapeptide (A2pm->D-ala) (middle of chain) + H2O -> two linked disacharide tetrapeptide and tripeptide murein units (uncrosslinked, middle of chain) | periplasm | - | BP1545 or BP1051 | -
MDDEP3pp: D-alanyl-D-alanine carboxypeptidase | H2O + two disacharide linked murein units, pentapeptide crosslinked tetrapeptide (A2pm->D-ala) (middle of chain) -> two linked disacharide pentapeptide and tetrapeptide murein units (uncrosslinked, middle of chain) | periplasm | - | BP1545 or BP1051 | -
ACSERtpp: putative integral membrane protein | O-Acetyl-L-serine [cytosol] -> O-Acetyl-L-serine [periplasm] | several | - | BP2026 | -
ACSERtex: O-Acetyl-L-serine transport via diffusion (extracellular to periplasm) | O-Acetyl-L-serine [extracellular space] <-> O-Acetyl-L-serine [periplasm] | several | - | - | -
TSULGSHST: thiosulfate:glutathione sulfurtransferase | Thiosulfate + 2 Reduced glutathione -> Sulfite + Oxidized glutathione + Hydrogen sulfide | cytosol | - | BP0431 | -
GTHOr: glutathione reductase | Oxidized glutathione + NADPH + H+ <-> 2 Reduced glutathione + NADP+ | cytosol | 1.8.1.7 | BP2120 | -
LGTHL: lactoylglutathione lyase | Reduced glutathione + Methylglyoxal -> (R)-S-Lactoylglutathione | cytosol | 4.4.1.5 | BP0038 | -
GLYOX: hydroxyacylglutathione hydrolase | H2O + (R)-S-Lactoylglutathione -> Reduced glutathione + H+ + D-Lactate | cytosol | 3.1.2.6 | BP3213 | -
FALGTHLs: not applicable | Formaldehyde + Reduced glutathione <-> hydroxymethylglutathione | cytosol | 4.4.1.22 | - | -
FALDH2: alcohol dehydrogenase class III | hydroxymethylglutathione + NAD+ <-> H+ + S-Formylglutathione + NADH | cytosol | 1.1.1, 1.1.1.284 | BP3751 | -
SFGTHi: S-formylglutathione hydrolase | H2O + S-Formylglutathione -> H+ + Reduced glutathione + Formate | cytosol | 3.1.2.12 | BP3750 | -
RNDR1b: glutaredoxin 3 | glutaredoxin (reduced) + ADP -> H2O + dADP + glutaredoxin (oxidized) | cytosol | - | BP0605 | -
RNDR2b: glutaredoxin 3 | glutaredoxin (reduced) + GDP -> H2O + dGDP + glutaredoxin (oxidized) | cytosol | - | BP0605 | -
GTHRDtex: glutathione transport via diffusion (extracellular to periplasm) | Reduced glutathione [extracellular space] <-> Reduced glutathione [periplasm] | several | - | - | -
DSBCGT: putative thiol:disulphide interchange protein (periplasmic) | 2 Reduced glutathione + protein disulfide isomerase II (oxidized) -> Oxidized glutathione + protein disulfide isomerase II (reduced) | periplasm | - | BP3270 | -
GTHOXtex: glutathione (ox) transport via diffusion (extracellular to periplasm) | Oxidized glutathione [extracellular space] <-> Oxidized glutathione [periplasm] | several | - | - | -
GTHRDHpp: gamma-glutamyltranspeptidase | Reduced glutathione + H2O -> L-Glutamate + Cys-Gly | periplasm | 3.4.19, 3.4.19.13 | BP0252 | -
CGLYabcpp: ABC-transport protein, inner membrane component | H2O [cytosol] + Cys-Gly [periplasm] + ATP [cytosol] -> Cys-Gly [cytosol] + ADP [cytosol] + Phosphate [cytosol] + H+ [cytosol] | several | - | BP2691 | -
AMPTASECG: aminopeptidase N or leucyl aminopeptidase | H2O + Cys-Gly -> L-Cysteine + Glycine | cytosol | 3.4.11.1, 3.4.11.2, 3.4.11.23 | BP0869 or BP2421 | -
GLYt2rpp: glycine/proton symporter | H+ [periplasm] + Glycine [periplasm] <-> H+ [cytosol] + Glycine [cytosol] | several | - | BP2464 | -
CGLYtex: L-Cysteinylglycine transport via diffusion (extracellular to periplasm) | Cys-Gly [extracellular space] <-> Cys-Gly [periplasm] | several | - | - | -
GLUtex: L-glutamate transport via diffusion (extracellular to periplasm) | L-Glutamate [extracellular space] <-> L-Glutamate [periplasm] | several | - | - | -
GLUt4pp2: glutamate/sodium symporter | 3 Sodium [periplasm] + L-Glutamate [periplasm] -> L-Glutamate [cytosol] + 3 Sodium [cytosol] | several | - | BP0380 | -
GLUabcpp: glutamate/aspartate transport system permease protein or extracellular solute-binding protein or glutamate/aspartate transport ATP-binding protein | L-Glutamate [periplasm] + H2O [cytosol] + ATP [cytosol] -> L-Glutamate [cytosol] + ADP [cytosol] + Phosphate [cytosol] + H+ [cytosol] | several | 3.6.3.21 | (BP1575 and BP1574 and BP1573) or (BP1855 and BP1852 and BP1853) or (BP0057 and BP0056 and BP0055 and BP0054) or (BP0768 and BP0765 and BP0767 and BP0766) or (BP3830 and BP3831 and BP3829 and BP3828) or (BP1184 and BP1182 and BP1183 and BP1181) or (BP1533 and BP1532 and BP1534) | -
DSBGGT: glutathione disulfide isomerase (DsbG) | periplasmic disulfide isomerase/thiol-disulphide oxidase (oxidized) + 2 Reduced glutathione -> Oxidized glutathione + periplasmic disulfide isomerase/thiol-disulphide oxidase (reduced) | periplasm | - | - | -
MTHFD: bifunctional 5,10-methylene-tetrahydrofolate  dehydrogenase/ 5,10-methylene-tetrahydrofolatecyclohydrolase | 5,10-Methylenetetrahydrofolate + NADP+ <-> NADPH + 5,10-Methenyltetrahydrofolate | cytosol | 1.5.1.5 | BP0990 | -
MTHFC: bifunctional 5,10-methylene-tetrahydrofolate  dehydrogenase/ 5,10-methylene-tetrahydrofolatecyclohydrolase | H2O + 5,10-Methenyltetrahydrofolate <-> H+ + 10-Formyltetrahydrofolate | cytosol | 1.5.1.15, 3.5.4.9 | BP0990 | -
FTHFD: formyltetrahydrofolate deformylase | H2O + 10-Formyltetrahydrofolate -> H+ + Formate + 5,6,7,8-Tetrahydrofolate | cytosol | 3.5.1.10 | BP3254 | -
FEALCR3: Ferric alcaligin reductase | Ferric iron-bound alcaligin (3:2 molar ratio Fe2Alc3) + Reduced riboflavin -> 2 Fe2+ + 3 alcaligin + Riboflavin + 2 H+ | cytosol | - | BP2459 | -
FLVR: oxidoreductase or putative sulfite reductase | NADPH + H+ + Riboflavin -> Reduced riboflavin + NADP+ | cytosol | 1.5.1.30, 1.5.1.41 | BP1209 or BP3432 | -
CPGNR3: not applicable | Reduced riboflavin + 2 coprogen -> 2 Fe2+ + 2 coprogen unloaded (no Fe(III)) + Riboflavin + 2 H+ | cytosol | - | - | -
CPGNUtpp: not applicable | H+ [periplasm] + coprogen unloaded (no Fe(III)) [cytosol] -> coprogen unloaded (no Fe(III)) [periplasm] + H+ [cytosol] | several | - | - | -
CPGNUtex: not applicable | H+ [periplasm] + coprogen unloaded (no Fe(III)) [periplasm] -> H+ [cytosol] + coprogen unloaded (no Fe(III)) [extracellular space] | several | - | - | -
CPGNexs: not applicable | Fe3+ + coprogen unloaded (no Fe(III)) -> coprogen | extracellular space | - | - | -
CPGNtonex: ferric alcaligin siderophore receptor or biopolymer transport protein ExbD/TolR | H+ [periplasm] + coprogen [extracellular space] -> H+ [cytosol] + coprogen [periplasm] | several | - | BP3531 and BP3533 and BP3532 | -
CPGNabcpp: coprogen ABC transporter | coprogen [periplasm] + H2O [cytosol] + ATP [cytosol] -> ADP [cytosol] + coprogen [cytosol] + Phosphate [cytosol] + H+ [cytosol] | several | - | BP1603 and BP1605 and BP1604 | -
CPGNR1: not applicable | 2 coprogen + FADH2 -> 2 Fe2+ + 2 coprogen unloaded (no Fe(III)) + FAD + 2 H+ | cytosol | - | - | -
CPGNR2: not applicable | 2 coprogen + Reduced FMN -> 2 Fe2+ + FMN + 2 coprogen unloaded (no Fe(III)) + 2 H+ | cytosol | - | - | -
FMNAT: bifunctional riboflavin kinase/FMN adenylyltransferase | H+ + ATP + FMN -> Diphosphate + FAD | cytosol | 2.7.7.2 | BP1754 | -
FMNRx2: oxidoreductase or putative sulfite reductase | NADPH + H+ + FMN -> Reduced FMN + NADP+ | cytosol | 1.5.1.-, 1.5.1.38, 1.5.1.39 | BP1209 or BP3432 | -
FEENTERR2: not applicable | 2 Fe-enterobactin + Reduced FMN -> 2 Fe2+ + 2 Enterochelin + FMN + 2 H+ | cytosol | - | - | -
FEENTERtpp: Fe-enterobactin transport (cytoplasm to periplasm) | H+ [periplasm] + Enterochelin [cytosol] -> Enterochelin [periplasm] + H+ [cytosol] | several | - | - | -
FEENTERtex: not applicable | H+ [periplasm] + Enterochelin [periplasm] -> H+ [cytosol] + Enterochelin [extracellular space] | several | - | - | -
FEENTERexs: not applicable | Fe3+ + Enterochelin -> Fe-enterobactin | extracellular space | - | - | -
FEENTERtonex: outer membrane receptor FepA or biopolymer transport protein ExbD/TolR | Fe-enterobactin [extracellular space] + H+ [periplasm] -> H+ [cytosol] + Fe-enterobactin [periplasm] | several | - | BP3531 and BP3533 and BP2901 and BP3532 | -
FEENTERabcpp: ABC-transport protein FbpABC | Fe-enterobactin [periplasm] + H2O [cytosol] + ATP [cytosol] -> ADP [cytosol] + Phosphate [cytosol] + Fe-enterobactin [cytosol] + H+ [cytosol] | several | 3.6.3.34 | BP1603 and BP1605 and BP1604 | -
FEENTERR1: not applicable | FADH2 + 2 Fe-enterobactin -> 2 Fe2+ + 2 Enterochelin + FAD + 2 H+ | cytosol | - | - | -
ENTERES: Enterobactin Esterase | 3 H2O + Enterochelin -> 3 H+ + 3 2,3-dihydroxybenzoylserine | cytosol | 3.1.1 | BP2902 | -
DHBSH: not applicable | H2O + 2,3-dihydroxybenzoylserine -> L-Serine + 2,3-Dihydroxybenzoate | cytosol | - | - | -
ENTERES2: Fe-enterobactin Esterase | 3 H2O + Fe-enterobactin -> Fe3+ + 3 H+ + 3 2,3-dihydroxybenzoylserine | cytosol | - | BP2902 | -
FEENTERR3: not applicable | Reduced riboflavin + 2 Fe-enterobactin -> 2 Fe2+ + 2 Enterochelin + Riboflavin + 2 H+ | cytosol | - | - | -
RBFK: bifunctional riboflavin kinase/FMN adenylyltransferase | ATP + Riboflavin -> ADP + H+ + FMN | cytosol | 2.7.1.26 | BP1754 | -
FEALCR2: Ferric alcaligin reductase | Ferric iron-bound alcaligin (3:2 molar ratio Fe2Alc3) + Reduced FMN -> 2 Fe2+ + FMN + 3 alcaligin + 2 H+ | cytosol | - | BP2459 | -
FEOXAMR2: not applicable | 2 ferroxamine + Reduced FMN -> 2 Fe2+ + FMN + 2 ferroxamine minus Fe(3) + 2 H+ | cytosol | - | - | -
FEOXAMUtpp: not applicable | H+ [periplasm] + ferroxamine minus Fe(3) [cytosol] -> H+ [cytosol] + ferroxamine minus Fe(3) [periplasm] | several | - | - | -
FEOXAMUtex: not applicable | H+ [periplasm] + ferroxamine minus Fe(3) [periplasm] -> H+ [cytosol] + ferroxamine minus Fe(3) [extracellular space] | several | - | - | -
FEOXAMexs: not applicable | ferroxamine minus Fe(3) + Fe3+ -> ferroxamine | extracellular space | - | - | -
FEOXAMtonex: putative ferric siderophore receptor or biopolymer transport protein ExbD/TolR | H+ [periplasm] + ferroxamine [extracellular space] -> H+ [cytosol] + ferroxamine [periplasm] | several | - | BP3531 and BP3533 and BP3532 | -
FEOXAMabcpp: desferrioxamine B ABC transporter | ferroxamine [periplasm] + H2O [cytosol] + ATP [cytosol] -> ferroxamine [cytosol] + ADP [cytosol] + Phosphate [cytosol] + H+ [cytosol] | several | - | BP1603 and BP1605 and BP1604 | -
FEOXAMR1: not applicable | 2 ferroxamine + FADH2 -> 2 Fe2+ + FAD + 2 ferroxamine minus Fe(3) + 2 H+ | cytosol | - | - | -
FEOXAMR3: not applicable | Reduced riboflavin + 2 ferroxamine -> 2 Fe2+ + 2 ferroxamine minus Fe(3) + 2 H+ + Riboflavin | cytosol | - | - | -
DESFXBR2: not applicable | Reduced FMN + 2 Desferrixoamine B -> 2 Fe2+ + 2 Desferrixoamine B minus Fe(3) + FMN + 2 H+ | cytosol | - | - | -
DESFXBUtpp: desferrioxamine B transport cytoplasma to periplasma | H+ [periplasm] + Desferrixoamine B minus Fe(3) [cytosol] -> H+ [cytosol] + Desferrixoamine B minus Fe(3) [periplasm] | several | - | - | -
DESFXBUtex: desferrioxamine B transport periplasma to extracellular | H+ [periplasm] + Desferrixoamine B minus Fe(3) [periplasm] -> H+ [cytosol] + Desferrixoamine B minus Fe(3) [extracellular space] | several | - | - | -
DESFXBexs: Fe3:desferrioxamine B binding | Desferrixoamine B minus Fe(3) + Fe3+ -> Desferrixoamine B | extracellular space | - | - | -
DESFXBtonex: Fe3:desferrioxamine transport extracellular to periplasma | H+ [periplasm] + Desferrixoamine B [extracellular space] -> H+ [cytosol] + Desferrixoamine B [periplasm] | several | - | BP3531 and BP3533 and BP3532 | -
DESFXBabcpp: desferrioxamine B ABC transporter | Desferrixoamine B [periplasm] + H2O [cytosol] + ATP [cytosol] -> Desferrixoamine B [cytosol] + ADP [cytosol] + Phosphate [cytosol] + H+ [cytosol] | several | - | BP1603 and BP1605 and BP1604 | -
DESFXBR1: not applicable | 2 Desferrixoamine B + FADH2 -> 2 Fe2+ + 2 Desferrixoamine B minus Fe(3) + FAD + 2 H+ | cytosol | - | - | -
DESFXBR3: not applicable | Reduced riboflavin + 2 Desferrixoamine B -> 2 Fe2+ + 2 Desferrixoamine B minus Fe(3) + Riboflavin + 2 H+ | cytosol | - | - | -
ARBTNR2: not applicable | 2 Aerobactin + Reduced FMN -> 2 Fe2+ + FMN + 2 aerobactin minus Fe3 + 2 H+ | cytosol | - | - | -
ARBTNtpp: not applicable | aerobactin minus Fe3 [cytosol] + H+ [periplasm] -> aerobactin minus Fe3 [periplasm] + H+ [cytosol] | several | - | - | -
ARBTNtex: not applicable | H+ [periplasm] + aerobactin minus Fe3 [periplasm] -> H+ [cytosol] + aerobactin minus Fe3 [extracellular space] | several | - | - | -
ARBTNexs: not applicable | Fe3+ + aerobactin minus Fe3 -> Aerobactin | extracellular space | - | - | -
ARBTNtonex: not applicable | H+ [periplasm] + Aerobactin [extracellular space] -> Aerobactin [periplasm] + H+ [cytosol] | several | - | BP3531 and BP3533 and BP3532 | -
ARBTNabcpp: aerobactin ABC transporter | H2O [cytosol] + Aerobactin [periplasm] + ATP [cytosol] -> Phosphate [cytosol] + Aerobactin [cytosol] + ADP [cytosol] + H+ [cytosol] | several | - | BP1603 and BP1605 and BP1604 | -
ARBTNR3: not applicable | 2 Aerobactin + Reduced riboflavin -> 2 Fe2+ + 2 H+ + Riboflavin + 2 aerobactin minus Fe3 | cytosol | - | - | -
ARBTNR1: not applicable | 2 Aerobactin + FADH2 -> 2 Fe2+ + FAD + 2 aerobactin minus Fe3 + 2 H+ | cytosol | - | - | -
FE3HOXR2: not applicable | 2 Fe(III)hydroxamate + Reduced FMN -> 2 Fe2+ + 2 Fe(III)hydoxamate, unloaded + FMN + 2 H+ | cytosol | - | - | -
FE3HOXUtex: not applicable | H+ [periplasm] + Fe(III)hydoxamate, unloaded [cytosol] -> H+ [cytosol] + Fe(III)hydoxamate, unloaded [periplasm] | several | - | - | -
FE3HOXUtpp: not applicable | H+ [periplasm] + Fe(III)hydoxamate, unloaded [periplasm] -> Fe(III)hydoxamate, unloaded [extracellular space] + H+ [cytosol] | several | - | - | -
FE3HOXexs: not applicable | Fe(III)hydoxamate, unloaded + Fe3+ -> Fe(III)hydroxamate | extracellular space | - | - | -
FE3HOXtonex: putative ferric siderophore receptor or biopolymer transport protein ExbD/TolR | H+ [periplasm] + Fe(III)hydroxamate [extracellular space] -> Fe(III)hydroxamate [periplasm] + H+ [cytosol] | several | - | BP3531 and BP3533 and BP3532 | -
FE3HOXabcpp: desferrioxamine B ABC transporter | Fe(III)hydroxamate [periplasm] + H2O [cytosol] + ATP [cytosol] -> H+ [cytosol] + ADP [cytosol] + Phosphate [cytosol] + Fe(III)hydroxamate [cytosol] | several | - | BP1603 and BP1605 and BP1604 | -
FE3HOXR3: not applicable | 2 Fe(III)hydroxamate + Reduced riboflavin -> 2 Fe2+ + 2 Fe(III)hydoxamate, unloaded + 2 H+ + Riboflavin | cytosol | - | - | -
FE3HOXR1: not applicable | 2 Fe(III)hydroxamate + FADH2 -> 2 Fe2+ + 2 Fe(III)hydoxamate, unloaded + FAD + 2 H+ | cytosol | - | - | -
FECRMR2: not applicable | Reduced FMN + 2 Ferrichrome -> 2 Fe2+ + 2 Ferrichrome minus Fe(III) + FMN + 2 H+ | cytosol | - | - | -
FECRMUtpp: not applicable | H+ [periplasm] + Ferrichrome minus Fe(III) [cytosol] -> Ferrichrome minus Fe(III) [periplasm] + H+ [cytosol] | several | - | - | -
FECRMUtex: not applicable | Ferrichrome minus Fe(III) [periplasm] + H+ [periplasm] -> H+ [cytosol] + Ferrichrome minus Fe(III) [extracellular space] | several | - | - | -
FECRMexs: not applicable | Fe3+ + Ferrichrome minus Fe(III) -> Ferrichrome | extracellular space | - | - | -
FECRMtonex: putative ferric siderophore receptor or biopolymer transport protein ExbD/TolR | H+ [periplasm] + Ferrichrome [extracellular space] -> Ferrichrome [periplasm] + H+ [cytosol] | several | - | BP3531 and BP3533 and BP3532 | -
FECRMabcpp: ferrichrome ABC transporter | Ferrichrome [periplasm] + H2O [cytosol] + ATP [cytosol] -> ADP [cytosol] + Phosphate [cytosol] + Ferrichrome [cytosol] + H+ [cytosol] | several | 3.6.3.34 | BP1603 and BP1605 and BP1604 | -
FECRMR1: not applicable | FADH2 + 2 Ferrichrome -> 2 Fe2+ + 2 Ferrichrome minus Fe(III) + FAD + 2 H+ | cytosol | - | - | -
FECRMR3: not applicable | Reduced riboflavin + 2 Ferrichrome -> 2 Fe2+ + Riboflavin + 2 H+ + 2 Ferrichrome minus Fe(III) | cytosol | - | - | -
FEALCR1: Ferric alcaligin reductase | Ferric iron-bound alcaligin (3:2 molar ratio Fe2Alc3) + FADH2 -> 2 Fe2+ + 3 alcaligin + FAD + 2 H+ | cytosol | - | BP2459 | -
ALCTFexs: alcaligin Fe(III) binding (Transferrin) | 3 alcaligin + 2 transferrin <-> 2 transferrin minus Fe(3) + Ferric iron-bound alcaligin (3:2 molar ratio Fe2Alc3) | extracellular space | - | - | -
ALCLFexs: alcaligin Fe(III) binding (Lactoferrin) | 3 alcaligin + 2 lactoferrin <-> 2 lactoferrin minus Fe(3) + Ferric iron-bound alcaligin (3:2 molar ratio Fe2Alc3) | extracellular space | - | - | -
PTRCtex: putrescine transport via diffusion (extracellular to periplasm) | Putrescine [extracellular space] <-> Putrescine [periplasm] | several | - | - | -
IMLACDH: imidazole lactate dehydrogenase | H+ + Imidazole pyruvate + NADH <-> NAD+ + Imidazole lactate | cytosol | - | - | -
IMLACt2rpp: imidazole lactate transport via proton symport (reversible) | H+ [periplasm] + Imidazole lactate [periplasm] <-> Imidazole lactate [cytosol] + H+ [cytosol] | several | - | - | -
INDPYRDC: indolepyruvate decarboxylase | Indolepyruvate + H+ -> CO2 + Indole-3-acetaldehyde | cytosol | - | BP0467 or BP0784 or BP1860 or BP0789 or BP3453 or BP1538 | -
INDALDDH: indole-3-acetaldehyde dehydrogenase | Indole-3-acetaldehyde + H2O + NAD+ -> Indole-3-acetate + NADH + 2 H+ | cytosol | - | BP2157 or BP0465 or BP0207 or BP0360 | -
INDACt2rpp: indole-3-acetate transport via proton symport (reversible) | Indole-3-acetate [cytosol] + H+ [cytosol] <-> H+ [periplasm] + Indole-3-acetate [periplasm] | several | - | - | -
INDACtex: indole-3-acetate transport via diffusion (extracellular to periplasm) | Indole-3-acetate [periplasm] <-> Indole-3-acetate [extracellular space] | several | - | - | -
KMBADC: 2-keto-4-methylthiobutanoate decarboxylase | 2-keto-4-methylthiobutanoate + H+ -> Methional + CO2 | cytosol | - | BP0467 or BP0784 or BP1860 or BP0789 or BP3453 or BP1538 | -
METHALtpp: methional transport by diffusion (reversible) | Methional [cytosol] <-> Methional [periplasm] | several | - | - | -
METHALtex: methional transport by diffusion (extracellular to periplasm) | Methional [extracellular space] <-> Methional [periplasm] | several | - | - | -
UHGADA_BP: UDP-3-O-[3-hydroxydecanoyl] N-acetylglucosamine deacetylase Bordetella pertussis specific | H2O + UDP-3-O-(3-hydroxydecanoyl)-N-acetylglucosamine -> Acetate + UDP-3-O-(3-hydroxydecanoyl)-D-glucosamine | cytosol | - | BP3017 | -
U23GAAT_BP: UDP-3-O-[3-hydroxymyristoyl] glucosamine N-acyltransferase Bordetella pertussis specific | (R)-3-Hydroxytetradecanoyl-[acyl-carrier protein] + UDP-3-O-(3-hydroxydecanoyl)-D-glucosamine -> UDP-2-(3-hydroxytetradecanoyl),3-(3-hydroxydecanoyl)-glucosamine + acyl carrier protein + H+ | cytosol | - | BP1429 | -
USHD_BP: UDP-2,3-diacylglucosamine hydrolase Bordetella pertussis specific | H2O + UDP-2-(3-hydroxytetradecanoyl),3-(3-hydroxydecanoyl)-glucosamine -> 2 H+ + UMP + 2-(3-hydroxytetradecanoyl),3-(3-hydroxydecanoyl)-beta-D-glucosaminyl 1-phosphate | cytosol | - | BP1905 | -
LPADSS_BP: lipid-A-disaccharide synthase Bordetella pertussis specific | 2-(3-hydroxytetradecanoyl),3-(3-hydroxydecanoyl)-beta-D-glucosaminyl 1-phosphate + UDP-2,3-bis(3-hydroxytetradecanoyl)glucosamine -> UDP + Lipid A Disaccharide (B. pertussis specific) + H+ | cytosol | - | BP1432 | -
TDSK_BP: tetraacyldisaccharide 4'-kinase Bordetella pertussis specific | Lipid A Disaccharide (B. pertussis specific) + ATP -> ADP + H+ + Lipid A Disaccharide Bisphosphate (B. pertussis specific) | cytosol | - | BP2766 | -
EAR60x: enoyl-(acyl carrier protein) reductase | H+ + NADH + trans-Hex-2-enoyl-[acyl-carrier protein] -> Hexanoyl-ACP (n-C6:0ACP) + NAD+ | cytosol | 2.3.1.- | BP3215 | -
MACPD: Malonyl-ACP decarboxylase | H+ + Malonyl-[acyl-carrier protein] -> CO2 + Acetyl-ACP | cytosol | 2.3.1, 4.1.1.87 | - | -
EAR160x: enoyl-(acyl carrier protein) reductase | H+ + NADH + trans-Hexadec-2-enoyl-[acyl-carrier protein] -> NAD+ + Palmitoyl-ACP (n-C16:0ACP) | cytosol | 1.3.1.9 | BP3215 | -
EAR180x: enoyl-(acyl carrier protein) reductase | H+ + NADH + trans-octadec-2-enoyl-[acyl-carrier protein] -> NAD+ + Octadecanoyl-ACP (n-C18:0ACP) | cytosol | 1.3.1.9 | BP3215 | -
EAR181y: enoyl-(acyl carrier protein) reductase | NADPH + H+ + trans-3-cis-11-vacceoyl-[acyl-carrier protein] -> cis-octadec-11-enoyl-[acyl-carrier protein] (n-C18:1) + NADP+ | cytosol | 1.3.1.10 | BP3215 | -
3HAD140: (3R)-hydroxymyristoyl-ACP dehydratase | (R)-3-Hydroxytetradecanoyl-[acyl-carrier protein] -> H2O + trans-Tetradec-2-enoyl-[acyl-carrier protein] | cytosol | 2.3.1.-, 2.3.1.85, 2.3.1.86 | BP1430 | -
EAR140y: enoyl-(acyl carrier protein) reductase | NADPH + H+ + trans-Tetradec-2-enoyl-[acyl-carrier protein] -> Myristoyl-ACP (n-C14:0ACP) + NADP+ | cytosol | 2.3.1.86 | BP3215 | -
EAR140x: enoyl-(acyl carrier protein) reductase | trans-Tetradec-2-enoyl-[acyl-carrier protein] + H+ + NADH -> Myristoyl-ACP (n-C14:0ACP) + NAD+ | cytosol | 2.3.1.- | BP3215 | -
EAR120x: enoyl-(acyl carrier protein) reductase | trans-Dodec-2-enoyl-[acyl-carrier protein] + H+ + NADH -> NAD+ + Dodecanoyl-ACP (n-C12:0ACP) | cytosol | 2.3.1.- | BP3215 | -
EAR161x: enoyl-(acyl carrier protein) reductase | trans-3-cis-9-palmitoleoyl-[acyl-carrier protein] + H+ + NADH -> NAD+ + cis-hexadec-9-enoyl-[acyl-carrier protein] (n-C16:1) | cytosol | 1.3.1.9 | BP3215 | -
EAR141y: enoyl-(acyl carrier protein) reductase | trans-3-cis-7-myristoleoyl-[acyl-carrier protein] + NADPH + H+ -> cis-tetradec-7-enoyl-[acyl-carrier protein] (n-C14:1) + NADP+ | cytosol | 1.3.1.10 | BP3215 | -
EAR121y: enoyl-(acyl carrier protein) reductase | NADPH + H+ + trans-3-cis-5-dodecenoyl-[acyl-carrier protein] -> cis-dodec-5-enoyl-[acyl-carrier protein] (n-C12:1) + NADP+ | cytosol | 1.3.1.10 | BP3215 | -
EAR100y: enoyl-(acyl carrier protein) reductase | NADPH + H+ + trans-Dec-2-enoyl-[acyl-carrier protein] -> Decanoyl-ACP (n-C10:0ACP) + NADP+ | cytosol | 2.3.1.86 | BP3215 | -
EAR100x: enoyl-(acyl carrier protein) reductase | H+ + NADH + trans-Dec-2-enoyl-[acyl-carrier protein] -> Decanoyl-ACP (n-C10:0ACP) + NAD+ | cytosol | 2.3.1.- | BP3215 | -
BALAtex: beta-alanine transport via diffusion (extracellular to periplasm) | beta-Alanine [extracellular space] <-> beta-Alanine [periplasm] | several | - | - | -
DINStex: deoxyinosine transport via diffusion (extracellular to periplasm) | Deoxyinosine [extracellular space] <-> Deoxyinosine [periplasm] | several | - | - | -
PPAtex: propionate transport via diffusion | Propionate (n-C3:0) [extracellular space] <-> Propionate (n-C3:0) [periplasm] | several | - | - | -
GLYtex: Glycine transport via diffusion (extracellular to periplasm) | Glycine [extracellular space] <-> Glycine [periplasm] | several | - | - | -
GLYabcpp: glycine abc transporter | Glycine [periplasm] + H2O [cytosol] + ATP [cytosol] -> ADP [cytosol] + Phosphate [cytosol] + Glycine [cytosol] + H+ [cytosol] | several | - | - | -
ATPS4rpp: F0F1 ATP synthase subunit A or F0F1 ATP synthase subunit B or F0F1 ATP synthase subunit delta or F0F1 ATP synthase subunit alpha or F0F1 ATP synthase subunit gamma or F0F1 ATP synthase subunit beta or F0F1 ATP synthase subunit epsilon | 4 H+ [periplasm] + ADP [cytosol] + Phosphate [cytosol] <-> H2O [cytosol] + 3 H+ [cytosol] + ATP [cytosol] | several | 3.6.3.14 | BP3287 or BP3286 or BP3285 or BP3284 or BP3282 or BP3289 or BP3288 | -
CA2tex: calcium (Ca+2) transport via diffusion (extracellular to periplasm) | Calcium [extracellular space] <-> Calcium [periplasm] | several | 3.6.3.8 | - | -
CA2t3pp: calcium/proton antiporter | H+ [periplasm] + Calcium [periplasm] -> H+ [cytosol] + Calcium [cytosol] | several | - | - | -
ACACtex: acetoacetate transport via diffusion (extracellular to periplasm) | Acetoacetate [extracellular space] <-> Acetoacetate [periplasm] | several | - | - | -
SDPDS: succinyl-diaminopimelate desuccinylase | H2O + N-Succinyl-LL-2,6-diaminoheptanedioate -> Succinate + LL-2,6-Diaminoheptanedioate | cytosol | 3.5.1.18 | BP1763 | -
DAPE: diaminopimelate epimerase | LL-2,6-Diaminoheptanedioate <-> meso-2,6-Diaminoheptanedioate | cytosol | 5.1.1.7 | BP3074 | -